One subsystem of SRR9205990.asm1 (Gibbons-Lab/2021_microbiome_course_data), a genome-scale metabolic model of an organism or community that the file does not name: 7 reactions and 4 genes.
The model file names no subsystems; reactions are grouped by the subsystem or pathway that their identifiers have in BiGG, VMH, KEGG or MetaCyc, so a group may be only a fragment of its pathway.

reaction | equation | compartment | EC | gene rule | PMID
Transport by Glut-5 Transporter into Extracellular Space | D-Glucarate [extracellular space] <-> D-Glucarate [cytosol] | several | - | - | -
Glycerophosphodiester phosphodiesterase (Glycerophosphocholine) | Sn-Glycero-3-phosphocholine + H2O -> Choline + Glycerol 3-phosphate + H+ | extracellular space | - | k141_68_16 or k141_69_27 | -
Glycerophosphodiester phosphodiesterase (Glycerophosphoethanolamine) | Glycerophosphoglycerol + H2O -> Glycerol 3-phosphate + Glycerol + H+ | extracellular space | - | k141_68_16 or k141_69_27 | -
Glycerophosphodiester phosphodiesterase (Glycerophosphoserine) | Glycerophosphoserine + H2O -> Glycerol 3-phosphate + H+ + L-Serine | extracellular space | - | k141_68_16 or k141_69_27 | -
Glycerophosphodiester phosphodiesterase (Glycerophosphoglycerol) | Glycerophosphoglycerol [extracellular space] + H2O [cytosol] -> Glycerol 3-phosphate [cytosol] + Glycerol [cytosol] + H+ [cytosol] | several | - | k141_68_16 or k141_69_27 | -
Glycerol kinase (reversible) | ATP + Glycerol -> ADP + Glycerol 3-phosphate + H+ | cytosol | - | k141_68_76 | -
NAD diphosphatase, peroxisomal | H2O + NAD+ <-> AMP + NMN + 2 H+ | cytosol | - | k141_49_160 | -

Genes: k141_68_76, k141_68_16, k141_69_27, k141_49_160

Subsystem: Lipid Metabolism